One subsystem of Lactobacillus delbrueckii subsp. delbrueckii strain NBRC 3202 (Tjmoutinho/Lactobacillus), a genome-scale metabolic model of Lactobacillus delbrueckii subsp. delbrueckii: 13 reactions and 11 genes.
The model file names no subsystems; reactions are grouped by the subsystem or pathway that their identifiers have in BiGG, VMH, KEGG or MetaCyc, so a group may be only a fragment of its pathway.

- H2O + 5-Methylthioadenosine ⇌ Adenine + 5-Methylthio-D-ribose in the cytosol. Methylthioadenosine methylthioribohydrolase (EC 3.2.2.16, 3.2.2.9), encoded by 83684_._12_._peg_._263 and 83684_._12_._peg_._263.
- H2O + S-Adenosyl-homocysteine ⇌ Adenine + S-Ribosylhomocysteine in the cytosol. S-Adenosyl-L-homocysteine homocysteinylribohydrolase (EC 3.2.2.9), encoded by 83684_._12_._peg_._263 and 83684_._12_._peg_._263.
- H2S2O3 + O-Acetyl-L-homoserine + trdrd → Acetate + H+ + Sulfite + Homocysteine + trdox in the cytosol. O-acetyl-L-homoserine acetate-lyase (L-homocysteine forming), encoded by 83684_._12_._peg_._47.
- L-Cysteine + O-Acetyl-L-homoserine ⇌ Acetate + H+ + Cystathionine in the cytosol. O-Acetyl-L-homoserine succinate-lyase (adding cysteine) (EC 2.5.1.48), encoded by 83684_._12_._peg_._626.
- S-Adenosyl-L-methionine + Homocysteine → S-Adenosyl-homocysteine + L-Methionine + H+ in the cytosol. S-Adenosyl-L-methionine:L-homocysteine S-methyltransferase (EC 2.1.1.10), encoded by 83684_._12_._peg_._1617.
- H2O + ATP + L-Methionine → Phosphate + PPi + S-Adenosyl-L-methionine + H+ in the cytosol. ATP:L-methionine S-adenosyltransferase (EC 2.5.1.6), encoded by 83684_._12_._peg_._1489.
- NAD + 3-Mercaptolactate ⇌ NADH + H+ + Mercaptopyruvate in the cytosol. 3-Mercaptolactate:NAD+ oxidoreductase (EC 1.1.1.27), encoded by 83684_._12_._peg_._1068 or 83684_._12_._peg_._391.
- Succinyl-CoA + L-Homoserine → CoA + O-Succinyl-L-homoserine in the cytosol. Succinyl-CoA:L-homoserine O-succinyltransferase (EC 2.3.1.46), encoded by 83684_._12_._peg_._216 or 83684_._12_._peg_._598.
- H2S + O-Succinyl-L-homoserine → Succinate + Homocysteine in the cytosol. O4-succinyl-L-homoserine:hydrogen sulfide S-(3-amino-3-carboxypropyl)transferase (EC 2.5.1.-, 2.5.1.48), encoded by 83684_._12_._peg_._47.
- H2O + O-Succinyl-L-homoserine → NH3 + Succinate + H+ + 2-Oxobutyrate in the cytosol. O-Succinyl-L-homoserine succinate-lyase (deaminating; 2-oxobutanoate-forming) (EC 2.5.1.48, 4.3.1.-), encoded by 83684_._12_._peg_._626.
- H2S + O-Acetyl-L-serine → Acetate + L-Cysteine in the cytosol. O3-acetyl-L-serine:hydrogen-sulfide 2-amino-2-carboxyethyltransferase (EC 2.5.1.47, 2.5.1.65), encoded by 83684_._12_._peg_._597.
- H2O + L-Cysteine → NH3 + Pyruvate + H+ + H2S in the cytosol. L-Cysteine hydrogen-sulfide-lyase (deaminating; pyruvate-forming) (EC 4.1.99.1, 4.4.1.1, 4.4.1.28), encoded by 83684_._12_._peg_._625.
- H2S + O-Acetyl-L-homoserine → Acetate + Homocysteine in the cytosol. O-acetyl-L-homoserine:hydrogen sulfide S-(3-amino-3-carboxypropyl)transferase (EC 2.5.1.49, 4.2.99.10), encoded by 83684_._12_._peg_._47.

Genes: 83684_._12_._peg_._263, 83684_._12_._peg_._1617, 83684_._12_._peg_._597, 83684_._12_._peg_._47, 83684_._12_._peg_._625, 83684_._12_._peg_._1489, 83684_._12_._peg_._626, 83684_._12_._peg_._1068, 83684_._12_._peg_._391, 83684_._12_._peg_._216, 83684_._12_._peg_._598

Subsystem: Cysteine and methionine metabolism